Lactobacillus rhamnosus strain Lrh25 (Tjmoutinho/Lactobacillus): Chloroalkane and chloroalkene degradation
Organism: Lacticaseibacillus rhamnosus
3 reactions and 3 genes.
The model file names no subsystems; reactions are grouped by the subsystem or pathway that their identifiers have in BiGG, VMH, KEGG or MetaCyc, so a group may be only a fragment of its pathway.

reaction | equation | compartment | EC | gene rule | PMID
trans-3-Chloro-2-propene-1-ol:NAD+ oxidoreductase | NAD + trans-3-Chloro-2-propene-1-ol <=> NADH + H+ + 3-Chloroallyl aldehyde | cytosol | 1.1.1.1 | 47715_._160_._peg_._1908 or 47715_._160_._peg_._35 | -
cis-3-Chloro-2-propene-1-ol:NAD+ oxidoreductase | NAD + cis-3-Chloro-2-propene-1-ol <=> NADH + H+ + cis-3-Chloroallyl aldehyde | cytosol | 1.1.1.1 | 47715_._160_._peg_._1908 or 47715_._160_._peg_._35 | -
dichloromethane chloride-lyase (adding H2O; chloride-hydrolysing; formaldehyde-forming) | H2O + Dichloromethane <=> Formaldehyde + 2 H+ + 2 Cl- | cytosol | 4.5.1.3 | 47715_._160_._peg_._1696 | -

Genes: 47715_._160_._peg_._1908, 47715_._160_._peg_._35, 47715_._160_._peg_._1696